# Triacylglycerol Degradation TG(22:1(13Z)/16:0/18:3(9Z,12Z,15Z)) (SMP0014059, PW014923)

Organism: Arabidopsis thaliana
Category: Metabolite Pathway / Metabolic

## Summary
In higher plants, the primary seed storage reserve is triacylglycerol rather than carbohydrates. Thus, triacylglycerol degradation is an important pathway from which plants obtain energy for growth. First, triacylglycerol lipase, an enzyme localized to the oil body (storage vacuole) membrane, catalyzes the conversion of a triglyceride into a 1,2-diglyceride. Second, the predicted enzyme diglyceride lipase (coloured orange in the image) is theorized to catalyze the conversion of a 1,2-diglyceride iinto a 2-acylglycerol. Third, a 2-acylglycerol is spontaneously converted into a 1-monoglyceride. Fourth, acylhydrolase catalyzes the conversion of a 1-monoglyceride into glycerol. Fifth, glycerol kinase catalyzes the conversion of glycerol into glycerol 3-phosphate. Sixth, glycerol-3-phosphate dehydrogenase (coloured dark green in the image), localized to the mitochondrial inner membrane, catalyzes the conversion of glycerol 3-phosphate into glycerone phosphate.

## Reactions
1. Water + TG(22:1(13Z)/16:0/18:3(9Z,12Z,15Z)) => Alpha-Linolenic acid + Hydrogen Ion + DG(22:1(13Z)/16:0/0:0); enzyme: triacylglycerol lipase (SDP1); EC 3.1.1.3
2. Water + DG(22:1(13Z)/16:0/0:0) => Hydrogen Ion + MG(0:0/16:0/0:0) + Erucic acid; enzyme: diglyceride lipase (?); EC 3.1.1.34/3.1.1.79
3. MG(0:0/16:0/0:0) => MG(16:0/0:0/0:0); spontaneous
4. Water + MG(16:0/0:0/0:0) => Glycerol + Palmitic acid + Hydrogen Ion; enzyme: acylhydrolase (DSEL); EC 3.1.1.23
5. Glycerol + Adenosine triphosphate <=> Adenosine diphosphate + Hydrogen Ion + Glycerol 3-phosphate; enzyme: glycerol kinase (NHO1); EC 2.7.1.30
6. Transport: Glycerol 3-phosphate [Cytosol] => Glycerol 3-phosphate [Mitochondrial Inner Membrane]; transporter: glycerol 3-phosphate transporter (?)
7. Glycerol 3-phosphate + an electron-transfer quinone => Glycerone phosphate + electron-transfer quinol; enzyme: glycerol-3-phosphate dehydrogenase (SDP6); EC 1.1.5.3

## Linked pathways
diacylglycerol and triacylglycerol biosynthesis via TG(22:1(13Z)/16:0/18:3(9Z,12Z,15Z))

## Proteins
glycerol kinase (NHO1, Q9M8L4); acylhydrolase (DSEL, O49523); glycerol 3-phosphate transporter (?, Z0Z000); glycerol-3-phosphate dehydrogenase (SDP6, Q9SS48); diglyceride lipase (?, Z0Z000); triacylglycerol lipase (SDP1, Q9LZA6)

## Metabolites
Adenosine diphosphate; Adenosine triphosphate; Alpha-Linolenic acid; DG(22:1(13Z)/16:0/0:0); Erucic acid; Glycerol; Glycerol 3-phosphate; Glycerone phosphate; Hydrogen Ion; MG(0:0/16:0/0:0); MG(16:0/0:0/0:0); Palmitic acid; TG(22:1(13Z)/16:0/18:3(9Z,12Z,15Z)); Water; an electron-transfer quinone; electron-transfer quinol

## References
PMID 22303259, PMID 21477884, PMID 14756771, PMID 12586344, PMID 11130712, PMID 27862469, PMID 11130713